A KEGG organism pathway
Organism: Paenibacillus lycopersici (Prokaryotes > Bacteria > Bacilli > Paenibacillus) (part 3 of 8)
Projected from a reference pathway through KEGG orthologs, so not all of it need apply to this organism.

[Reaction sequence 22]
4) N-Acetyl-L-glutamate 5-semialdehyde <=> N-Acetylornithine. N-Acetylornithine + 2-Oxoglutarate <=> N-Acetyl-L-glutamate 5-semialdehyde + L-Glutamate (R02283, EC 2.6.1.11). Catalysed by acetylornithine/N-succinyldiaminopimelate aminotransferase: GXP70_27980.
5) N-Acetylornithine <=> L-Ornithine. N-Acetylornithine + L-Glutamate <=> L-Ornithine + N-Acetyl-L-glutamate (R02282, EC 2.3.1.35). Catalysed by glutamate N-acetyltransferase / amino-acid N-acetyltransferase: argJ.

[Reaction sequence 23]
1) IMP <=> Xanthosine 5'-phosphate. IMP + NAD+ + H2O <=> Xanthosine 5'-phosphate + NADH + H+ (R01130, EC 1.1.1.205). Catalysed by IMP dehydrogenase: guaB (GXP70_01215), GXP70_24110.
2) Xanthosine 5'-phosphate <=> GMP. ATP + Xanthosine 5'-phosphate + Ammonia <=> AMP + Diphosphate + GMP (R01230, EC 6.3.5.2). Catalysed by GMP synthase (glutamine-hydrolysing): guaA (GXP70_04515). Alternatively: ATP + Xanthosine 5'-phosphate + L-Glutamine + H2O <=> AMP + Diphosphate + GMP + L-Glutamate (R01231, EC 6.3.5.2). Catalysed by GMP synthase (glutamine-hydrolysing): guaA.
3) GMP <=> GDP. ATP + GMP <=> ADP + GDP (R00332, EC 2.7.4.8). Catalysed by guanylate kinase: GXP70_03645, gmk (GXP70_18845).
4) GDP <=> GTP. ATP + GDP <=> ADP + GTP (R00330, EC 2.7.4.6). Catalysed by nucleoside-diphosphate kinase: ndk.

[Reaction sequence 24]
1) UMP <=> UDP. ATP + UMP <=> ADP + UDP (R00158, EC 2.7.4.22). Catalysed by uridylate kinase: pyrH (GXP70_00035), GXP70_12745.
2) UDP <=> UTP. ATP + UDP <=> ADP + UTP (R00156, EC 2.7.4.6). Catalysed by nucleoside-diphosphate kinase: ndk.
3) UTP <=> CTP. ATP + UTP + Ammonia <=> ADP + Orthophosphate + CTP (R00571, EC 6.3.4.2). Catalysed by CTP synthase: GXP70_02010. Alternatively: ATP + UTP + L-Glutamine + H2O <=> ADP + Orthophosphate + CTP + L-Glutamate (R00573, EC 6.3.4.2). Catalysed by CTP synthase: GXP70_02010.
4) CTP <=> CDP. ATP + CDP <=> ADP + CTP (R00570, EC 2.7.4.6). Catalysed by nucleoside-diphosphate kinase: ndk.

[Reaction sequence 25]
1) L-Aspartate <=> 4-Phospho-L-aspartate. Reaction R00480 (GXP70_11120, dapG), as in step 1 of reaction sequence 10.
2) 4-Phospho-L-aspartate <=> L-Aspartate 4-semialdehyde. Reaction R02291 (asd), as in step 2 of reaction sequence 10.
3) L-Aspartate 4-semialdehyde <=> L-2,4-Diaminobutanoate. L-Glutamate + L-Aspartate 4-semialdehyde <=> 2-Oxoglutarate + L-2,4-Diaminobutanoate (R06977, EC 2.6.1.76). Catalysed by diaminobutyrate-2-oxoglutarate transaminase: ectB (GXP70_14605).
4) L-2,4-Diaminobutanoate <=> N(gamma)-Acetyldiaminobutyrate. L-2,4-Diaminobutanoate + Acetyl-CoA <=> N(gamma)-Acetyldiaminobutyrate + CoA (R06978, EC 2.3.1.178). Catalysed by L-2,4-diaminobutyric acid acetyltransferase: ectA (GXP70_14600).
5) N(gamma)-Acetyldiaminobutyrate <=> Ectoine. N(gamma)-Acetyldiaminobutyrate <=> H2O + Ectoine (R06979, EC 4.2.1.108). Catalysed by L-ectoine synthase: GXP70_14610.

[Reaction sequence 26]
1) L-Aspartate <=> Iminoaspartate. L-Aspartate + Oxygen <=> Iminoaspartate + Hydrogen peroxide (R00481, EC 1.4.3.16). Catalysed by L-aspartate oxidase: nadB (GXP70_01105).
2) Iminoaspartate <=> Quinolinate. Quinolinate + 2 H2O + Orthophosphate <=> Iminoaspartate + Glycerone phosphate (R04292, EC 2.5.1.72). Catalysed by quinolinate synthase: nadA (GXP70_01100).
3) Quinolinate <=> Nicotinate D-ribonucleotide. Nicotinate D-ribonucleotide + Diphosphate + CO2 <=> Quinolinate + 5-Phospho-alpha-D-ribose 1-diphosphate (R03348, EC 2.4.2.19). Catalysed by nicotinate-nucleotide pyrophosphorylase (carboxylating): nadC (GXP70_01110).
4) Nicotinate D-ribonucleotide <=> Deamino-NAD+. ATP + Nicotinate D-ribonucleotide <=> Diphosphate + Deamino-NAD+ (R03005, EC 2.7.7.18). Catalysed by nicotinate-nucleotide adenylyltransferase: GXP70_10010.
5) Deamino-NAD+ <=> NAD+. ATP + Deamino-NAD+ + Ammonia <=> AMP + Diphosphate + NAD+ (R00189, EC 6.3.1.5). Catalysed by NAD+ synthase: nadE (GXP70_07250).

[Reaction sequence 27]
1) L-Valine <=> 3-Methyl-2-oxobutanoic acid. Reaction R01214 (GXP70_13560), as in step 5 of reaction sequence 6.
2) 3-Methyl-2-oxobutanoic acid <=> 2-Dehydropantoate. 5,10-Methylenetetrahydrofolate + 3-Methyl-2-oxobutanoic acid + H2O <=> Tetrahydrofolate + 2-Dehydropantoate (R01226, EC 2.1.2.11). Catalysed by 3-methyl-2-oxobutanoate hydroxymethyltransferase: panB (GXP70_11895).
3) 2-Dehydropantoate <=> (R)-Pantoate. (R)-Pantoate + NADP+ <=> 2-Dehydropantoate + NADPH + H+ (R02472, EC 1.1.1.169). Catalysed by 2-dehydropantoate 2-reductase: GXP70_00545, GXP70_10535.
4) New starting compound: L-Aspartate <=> beta-Alanine. L-Aspartate <=> beta-Alanine + CO2 (R00489, EC 4.1.1.11). Catalysed by aspartate 1-decarboxylase: GXP70_11905.
5) (R)-Pantoate + beta-Alanine <=> Pantothenate. ATP + (R)-Pantoate + beta-Alanine <=> AMP + Diphosphate + Pantothenate (R02473, EC 6.3.2.1). Catalysed by pantoate--beta-alanine ligase: GXP70_11900.

[Reaction sequence 28]
1) Pantothenate <=> D-4'-Phosphopantothenate. ATP + Pantothenate <=> ADP + D-4'-Phosphopantothenate (R03018, EC 2.7.1.33). Catalysed by type III pantothenate kinase: GXP70_01115; type II pantothenate kinase: coaW (GXP70_27035).
2) D-4'-Phosphopantothenate <=> (R)-4'-Phosphopantothenoyl-L-cysteine. CTP + D-4'-Phosphopantothenate + L-Cysteine <=> CMP + Diphosphate + (R)-4'-Phosphopantothenoyl-L-cysteine (R04231, EC 6.3.2.5). Catalysed by phosphopantothenoylcysteine decarboxylase / phosphopantothenate---cysteine ligase: coaBC (GXP70_18830).
3) (R)-4'-Phosphopantothenoyl-L-cysteine <=> Pantetheine 4'-phosphate. (R)-4'-Phosphopantothenoyl-L-cysteine <=> Pantetheine 4'-phosphate + CO2 (R03269, EC 4.1.1.36). Catalysed by phosphopantothenoylcysteine decarboxylase / phosphopantothenate---cysteine ligase: coaBC.
4) Pantetheine 4'-phosphate <=> Dephospho-CoA. ATP + Pantetheine 4'-phosphate <=> Diphosphate + Dephospho-CoA (R03035, EC 2.7.7.3). Catalysed by pantetheine-phosphate adenylyltransferase: coaD (GXP70_12105), coaD (GXP70_26095).
5) Dephospho-CoA <=> CoA. ATP + Dephospho-CoA <=> ADP + CoA (R00130, EC 2.7.1.24). Catalysed by dephospho-CoA kinase: GXP70_21430.

[Reaction sequence 29]
1) D-Galacturonate <=> D-Tagaturonate (R01983, EC 5.3.1.12). Catalysed by glucuronate isomerase: uxaC (GXP70_25345).
2) D-Tagaturonate <=> D-Altronate. D-Altronate + NAD+ <=> D-Tagaturonate + NADH + H+ (R02555, EC 1.1.1.58). Catalysed by tagaturonate reductase: GXP70_21095.
3) D-Altronate <=> 2-Dehydro-3-deoxy-D-gluconate. D-Altronate <=> 2-Dehydro-3-deoxy-D-gluconate + H2O (R01540, EC 4.2.1.7). Catalysed by altronate dehydratase small subunit: GXP70_09700; altronate dehydratase large subunit: GXP70_09705.
4) 2-Dehydro-3-deoxy-D-gluconate <=> 2-Dehydro-3-deoxy-6-phospho-D-gluconate. ATP + 2-Dehydro-3-deoxy-D-gluconate <=> ADP + 2-Dehydro-3-deoxy-6-phospho-D-gluconate (R01541, EC 2.7.1.45). Catalysed by 2-dehydro-3-deoxygluconokinase: GXP70_05720.
5) 2-Dehydro-3-deoxy-6-phospho-D-gluconate <=> Pyruvate + D-Glyceraldehyde 3-phosphate. 2-Dehydro-3-deoxy-6-phospho-D-gluconate <=> D-Glyceraldehyde 3-phosphate + Pyruvate (R05605, EC 4.1.2.14). Catalysed by 2-dehydro-3-deoxyphosphogluconate aldolase / (4S)-4-hydroxy-2-oxoglutarate aldolase: GXP70_07280.

[Reaction sequence 30]
1) GTP <=> (8S)-3',8-Cyclo-7,8-dihydroguanosine 5'-triphosphate. GTP + S-Adenosyl-L-methionine + Reduced acceptor <=> (8S)-3',8-Cyclo-7,8-dihydroguanosine 5'-triphosphate + 5'-Deoxyadenosine + L-Methionine + Acceptor (R09394, EC 4.1.99.22). Catalysed by GTP 3',8-cyclase: moaA (GXP70_09210).
2) (8S)-3',8-Cyclo-7,8-dihydroguanosine 5'-triphosphate <=> Precursor Z. (8S)-3',8-Cyclo-7,8-dihydroguanosine 5'-triphosphate + H2O <=> Precursor Z + Diphosphate (R11372, EC 4.6.1.17). Catalysed by cyclic pyranopterin monophosphate synthase: moaC (GXP70_25620).
3) Precursor Z <=> Molybdopterin. Precursor Z + 2 Thiocarboxy-[sulfur-carrier protein] <=> Molybdopterin + 2 Sulfur-carrier protein (R09395, EC 2.8.1.12). Catalysed by MoaE-MoaD fusion protein: GXP70_09205.
4) Molybdopterin <=> Adenylated molybdopterin. ATP + Molybdopterin <=> Diphosphate + Adenylated molybdopterin (R09726, EC 2.7.7.75). Catalysed by molybdopterin adenylyltransferase: GXP70_25615.
5) Adenylated molybdopterin <=> Molybdoenzyme molybdenum cofactor. Adenylated molybdopterin + Molybdate <=> Molybdoenzyme molybdenum cofactor + AMP + H2O (R09735, EC 2.10.1.1). Catalysed by molybdopterin molybdotransferase: GXP70_24800.

[Reaction sequence 31]
1) IMP <=> N6-(1,2-Dicarboxyethyl)-AMP. GTP + IMP + L-Aspartate <=> GDP + Orthophosphate + N6-(1,2-Dicarboxyethyl)-AMP (R01135, EC 6.3.4.4). Catalysed by adenylosuccinate synthase: GXP70_00645, GXP70_19440.
2) N6-(1,2-Dicarboxyethyl)-AMP <=> AMP. N6-(1,2-Dicarboxyethyl)-AMP <=> Fumarate + AMP (R01083, EC 4.3.2.2). Catalysed by adenylosuccinate lyase: purB.
3) AMP <=> ADP. ATP + AMP <=> 2 ADP (R00127, EC 2.7.4.3). Catalysed by adenylate kinase: GXP70_27575.
4) ADP <=> ATP. ATP + NDP <=> ADP + Nucleoside triphosphate (R00331, EC 2.7.4.6). Catalysed by nucleoside-diphosphate kinase: ndk.

[Reaction sequence 32]
1) L-Arginine <=> Agmatine. L-Arginine <=> Agmatine + CO2 (R00566, EC 4.1.1.19). Catalysed by arginine decarboxylase: GXP70_10985.
2) Agmatine <=> Putrescine. Agmatine + H2O <=> Putrescine + Urea (R01157, EC 3.5.3.11). Catalysed by agmatinase: speB (GXP70_01975).
3) New starting compound: S-Adenosyl-L-methionine <=> S-Adenosylmethioninamine. Reaction R00178 (speD, GXP70_20315), as in step 2 of reaction sequence 7.
4) S-Adenosylmethioninamine + Putrescine <=> Spermidine. Reaction R01920 (speE, GXP70_14340), as in step 3 of reaction sequence 7.

[Reaction sequence 33]
1) D-Ribulose 5-phosphate + Formaldehyde <=> D-arabino-Hex-3-ulose 6-phosphate (R05338, EC 4.1.2.43). Catalysed by 3-hexulose-6-phosphate synthase: GXP70_05785, hxlA (GXP70_07130).
2) D-arabino-Hex-3-ulose 6-phosphate <=> D-Fructose 6-phosphate (R05339, EC 5.3.1.27). Catalysed by 6-phospho-3-hexuloisomerase: hxlB (GXP70_07135).
3) D-Fructose 6-phosphate <=> D-Fructose 1,6-bisphosphate. Reaction R00756 (pfkA), as in step 3 of reaction sequence 9.
4) D-Fructose 1,6-bisphosphate <=> D-Glyceraldehyde 3-phosphate. Reaction R01068 (GXP70_15060, GXP70_01930, GXP70_14985), as in step 4 of reaction sequence 9.

[Reaction sequence 34]
1) Sulfate <=> Adenylyl sulfate. ATP + Sulfate <=> Diphosphate + Adenylyl sulfate (R00529, EC 2.7.7.4). Catalysed by sulfate adenylyltransferase: sat (GXP70_27510).
2) Adenylyl sulfate <=> 3'-Phosphoadenylyl sulfate. ATP + Adenylyl sulfate <=> ADP + 3'-Phosphoadenylyl sulfate (R00509, EC 2.7.1.25). Catalysed by adenylylsulfate kinase: cysC (GXP70_17315).
3) 3'-Phosphoadenylyl sulfate <=> Sulfite. Thioredoxin + 3'-Phosphoadenylyl sulfate <=> Thioredoxin disulfide + Sulfite + Adenosine 3',5'-bisphosphate (R02021, EC 1.8.4.8). Catalysed by phosphoadenosine phosphosulfate reductase: GXP70_27515.
4) Sulfite <=> Hydrogen sulfide. Hydrogen sulfide + 3 NADP+ + 3 H2O <=> Sulfite + 3 NADPH + 3 H+ (R00858, EC 1.8.1.2). Catalysed by sulfite reductase (NADPH) flavoprotein alpha-component: GXP70_14240; sulfite reductase (NADPH) hemoprotein beta-component: cysI (GXP70_14245).

[Reaction sequence 35]
1) D-Galactose <=> alpha-D-Galactose (R10619, EC 5.1.3.3). Catalysed by aldose 1-epimerase: GXP70_21810.
2) alpha-D-Galactose <=> alpha-D-Galactose 1-phosphate. ATP + alpha-D-Galactose <=> ADP + alpha-D-Galactose 1-phosphate (R01092, EC 2.7.1.6). Catalysed by galactokinase: GXP70_08260.
3) alpha-D-Galactose 1-phosphate + UDP-glucose <=> UDP-alpha-D-galactose + D-Glucose 1-phosphate. UDP-glucose + alpha-D-Galactose 1-phosphate <=> D-Glucose 1-phosphate + UDP-alpha-D-galactose (R00955, EC 2.7.7.12). Catalysed by UDPglucose--hexose-1-phosphate uridylyltransferase: GXP70_08270.
4) UDP-alpha-D-galactose <=> UDP-glucose. UDP-glucose <=> UDP-alpha-D-galactose (R00291, EC 5.1.3.2). Catalysed by UDP-glucose 4-epimerase: GXP70_08110, galE (GXP70_08265).

[Reaction sequence 36]
1) Nitrate <=> Nitrite. Nitrite + Acceptor + H2O <=> Nitrate + Reduced acceptor (R00798, EC 1.7.99.-). Catalysed by assimilatory nitrate reductase catalytic subunit: GXP70_17270, GXP70_24710.
2) Nitrite <=> Ammonia. Ammonia + 2 H2O + 6 Oxidized ferredoxin <=> Nitrite + 6 Reduced ferredoxin + 6 H+ (R00790, EC 1.7.7.1). Catalysed by ferredoxin-nitrite reductase: GXP70_27920. Alternatively: Ammonia + 3 NAD+ + 2 H2O <=> Nitrite + 3 NADH + 3 H+ (R00787, EC 1.7.1.4). Catalysed by nitrite reductase [NAD(P)H] small subunit: nirD (GXP70_17250), nirD (GXP70_24725); nitrite reductase [NAD(P)H] large subunit: GXP70_17255, GXP70_24715, GXP70_24730. Alternatively: Ammonia + 3 NADP+ + 2 H2O <=> Nitrite + 3 NADPH + 3 H+ (R00789, EC 1.7.1.4). Catalysed by nitrite reductase [NAD(P)H] small subunit: nirD; nitrite reductase [NAD(P)H] large subunit: GXP70_17255, GXP70_24715, GXP70_24730.

[Reaction sequence 37]
1) 3-Methyl-2-oxobutanoic acid + Acetyl-CoA <=> alpha-Isopropylmalate. alpha-Isopropylmalate + CoA <=> Acetyl-CoA + 3-Methyl-2-oxobutanoic acid + H2O (R01213, EC 2.3.3.13). Catalysed by 2-isopropylmalate synthase: leuA (GXP70_07565), GXP70_19805, GXP70_25655.
2) alpha-Isopropylmalate => (2R,3S)-3-Isopropylmalate. alpha-Isopropylmalate <=> 2-Isopropylmaleate + H2O (R03968, EC 4.2.1.33). Catalysed by 3-isopropylmalate/(R)-2-methylmalate dehydratase large subunit: leuC (GXP70_18680); 3-isopropylmalate/(R)-2-methylmalate dehydratase small subunit: leuD (GXP70_18675). Then: (2R,3S)-3-Isopropylmalate <=> 2-Isopropylmaleate + H2O (R04001, EC 4.2.1.33). Catalysed by 3-isopropylmalate/(R)-2-methylmalate dehydratase large subunit: leuC; 3-isopropylmalate/(R)-2-methylmalate dehydratase small subunit: leuD.
3) (2R,3S)-3-Isopropylmalate <=> 4-Methyl-2-oxopentanoate. (2R,3S)-3-Isopropylmalate + NAD+ <=> (2S)-2-Isopropyl-3-oxosuccinate + NADH + H+ (R04426, EC 1.1.1.85). Catalysed by 3-isopropylmalate dehydrogenase: leuB (GXP70_23855), leuB (GXP70_26630). Then: 4-Methyl-2-oxopentanoate + CO2 <=> (2S)-2-Isopropyl-3-oxosuccinate (R01652). Non-enzymatic.

[Reaction sequence 38 (genes listed for only part of it)]
1) Acetyl-CoA <=> Malonyl-CoA. ATP + Acetyl-CoA + HCO3- <=> ADP + Orthophosphate + Malonyl-CoA (R00742, EC 6.4.1.2). Catalysed by acetyl-CoA carboxylase, biotin carboxylase subunit: accC (GXP70_11190); acetyl-CoA carboxylase carboxyl transferase subunit alpha: GXP70_09340; acetyl-CoA carboxylase carboxyl transferase subunit beta: GXP70_09335; acetyl-CoA carboxylase biotin carboxyl carrier protein: accB (GXP70_11185).
2) Malonyl-CoA <=> Malonyl-[acyl-carrier protein]. Malonyl-CoA + Acyl-carrier protein <=> CoA + Malonyl-[acyl-carrier protein] (R01626, EC 2.3.1.39). Catalysed by [acyl-carrier-protein] S-malonyltransferase: fabD (GXP70_12145).
3) From the substrate of step 1: Acetyl-CoA <=> Acetyl-[acyl-carrier protein]. Reaction R01624. No gene is listed for this step.
4) Acetyl-[acyl-carrier protein] + Malonyl-[acyl-carrier protein] <=> Acetoacetyl-[acp]. Reaction R04355 (fabF, GXP70_19530), as in step 1 of reaction sequence 1.
* Alternative to steps 3-4: Acetyl-CoA + Malonyl-[acyl-carrier protein] <=> Acetoacetyl-[acp]. Acetyl-CoA + Malonyl-[acyl-carrier protein] <=> Acetoacetyl-[acp] + CoA + CO2 (R10707, EC 2.3.1.180). Catalysed by 3-oxoacyl-[acyl-carrier-protein] synthase III: GXP70_00355, GXP70_12140, GXP70_23115.

[Reaction sequence 39]
1) D-Glucose 1-phosphate <=> dTDP-glucose. dTTP + D-Glucose 1-phosphate <=> Diphosphate + dTDP-glucose (R02328, EC 2.7.7.24). Catalysed by glucose-1-phosphate thymidylyltransferase: GXP70_04310, GXP70_17600, GXP70_23280.
2) dTDP-glucose <=> dTDP-4-oxo-6-deoxy-D-glucose. dTDP-glucose <=> dTDP-4-oxo-6-deoxy-D-glucose + H2O (R06513, EC 4.2.1.46). Catalysed by dTDP-glucose 4,6-dehydratase: rfbB (GXP70_04230), rfbB (GXP70_04320).
3) dTDP-4-oxo-6-deoxy-D-glucose <=> dTDP-4-dehydro-beta-L-rhamnose (R06514, EC 5.1.3.13). Catalysed by dTDP-4-dehydrorhamnose 3,5-epimerase: rfbC (GXP70_04225), rfbC (GXP70_04315).
4) dTDP-4-dehydro-beta-L-rhamnose <=> dTDP-L-rhamnose. dTDP-L-rhamnose + NADP+ <=> dTDP-4-dehydro-beta-L-rhamnose + NADPH + H+ (R02777, EC 1.1.1.133). Catalysed by dTDP-4-dehydrorhamnose reductase: rfbD (GXP70_04235), rfbD (GXP70_04325), GXP70_23195.

[Reaction sequence 40 (genes listed for only part of it)]
1) D-Glucose 1-phosphate <=> UDP-glucose. UTP + D-Glucose 1-phosphate <=> Diphosphate + UDP-glucose (R00289, EC 2.7.7.9). Catalysed by UTP--glucose-1-phosphate uridylyltransferase: galU (GXP70_04190), galU (GXP70_04305), galU (GXP70_08070), galU (GXP70_19275), galU (GXP70_25975).
2) UDP-glucose <=> Amylose. Reaction R00292. No gene is listed for this step.
3) From the substrate of step 1: D-Glucose 1-phosphate <=> ADP-glucose. ATP + D-Glucose 1-phosphate <=> Diphosphate + ADP-glucose (R00948, EC 2.7.7.27). Catalysed by glucose-1-phosphate adenylyltransferase: GXP70_05370, glgD (GXP70_19190), GXP70_19195.
4) ADP-glucose <=> Amylose. ADP-glucose + Amylose <=> ADP + Amylose (R02421, EC 2.4.1.21). Catalysed by starch synthase: glgA (GXP70_19185).
5) Amylose <=> Starch (R02110, EC 2.4.1.18). Catalysed by 1,4-alpha-glucan branching enzyme: glgB (GXP70_19200).

[Reaction sequence 41]
1) Octanoyl-[acp] <=> [Lipoyl-carrier protein E2]-N6-octanoyl-L-lysine. Octanoyl-[acp] + Lipoyl-carrier protein E2 <=> [Lipoyl-carrier protein E2]-N6-octanoyl-L-lysine + Acyl-carrier protein (R12427, EC 2.3.1.181). Catalysed by lipoyl(octanoyl) transferase: lipB (GXP70_11320).
2) [Lipoyl-carrier protein E2]-N6-octanoyl-L-lysine <=> Enzyme N6-(dihydrolipoyl)lysine. [Lipoyl-carrier protein E2]-N6-octanoyl-L-lysine + [Fe-S] cluster scaffold protein carrying a [4Fe-4S]2+ cluster + 2 S-Adenosyl-L-methionine + 2 Reduced [2Fe-2S] ferredoxin + 8 H+ <=> Enzyme N6-(dihydrolipoyl)lysine + [Fe-S] cluster scaffold protein + 2 Hydrogen sulfide + 4 Fe2+ + 2 L-Methionine + 2 5'-Deoxyadenosine + 2 Oxidized [2Fe-2S] ferredoxin (R12423, EC 2.8.1.8). Catalysed by lipoyl synthase: lipA (GXP70_24350).
3) From the substrate of step 1: Octanoyl-[acp] <=> [Glycine cleavage system H]-N6-octanoyl-L-lysine. Octanoyl-[acp] + Glycine cleavage system H <=> [Glycine cleavage system H]-N6-octanoyl-L-lysine + Acyl-carrier protein (R12428, EC 2.3.1.181). Catalysed by lipoyl(octanoyl) transferase: lipB.
4) [Glycine cleavage system H]-N6-octanoyl-L-lysine <=> Dihydrolipoylprotein. [Glycine cleavage system H]-N6-octanoyl-L-lysine + [Fe-S] cluster scaffold protein carrying a [4Fe-4S]2+ cluster + 2 S-Adenosyl-L-methionine + 2 Reduced [2Fe-2S] ferredoxin + 8 H+ <=> Dihydrolipoylprotein + [Fe-S] cluster scaffold protein + 2 Hydrogen sulfide + 4 Fe2+ + 2 L-Methionine + 2 5'-Deoxyadenosine + 2 Oxidized [2Fe-2S] ferredoxin (R12424, EC 2.8.1.8). Catalysed by lipoyl synthase: lipA.

[Reaction sequence 42]
1) L-Ornithine <=> L-Glutamate 5-semialdehyde. L-Ornithine + 2-Oxoglutarate <=> L-Glutamate 5-semialdehyde + L-Glutamate (R00667, EC 2.6.1.13). Catalysed by ornithine--oxo-acid transaminase: GXP70_17365.
2) L-Glutamate 5-semialdehyde <=> (S)-1-Pyrroline-5-carboxylate. L-Glutamate 5-semialdehyde <=> (S)-1-Pyrroline-5-carboxylate + H2O (R03314). Non-enzymatic.
3) (S)-1-Pyrroline-5-carboxylate <=> L-Proline. L-Proline + NAD+ <=> (S)-1-Pyrroline-5-carboxylate + NADH + H+ (R01248, EC 1.5.1.2). Catalysed by pyrroline-5-carboxylate reductase: GXP70_18715. Alternatively: L-Proline + NADP+ <=> (S)-1-Pyrroline-5-carboxylate + NADPH + H+ (R01251, EC 1.5.1.2). Catalysed by pyrroline-5-carboxylate reductase: GXP70_18715.
4) L-Proline <=> (S)-1-Pyrroline-5-carboxylate. L-Proline + Quinone <=> (S)-1-Pyrroline-5-carboxylate + Hydroquinone (R01253, EC 1.5.5.2). Catalysed by proline dehydrogenase: GXP70_17355.

[Reaction sequence 43]
1) 5-(2-Hydroxyethyl)-4-methylthiazole <=> 4-Methyl-5-(2-phosphooxyethyl)thiazole. ATP + 5-(2-Hydroxyethyl)-4-methylthiazole <=> ADP + 4-Methyl-5-(2-phosphooxyethyl)thiazole (R04448, EC 2.7.1.50). Catalysed by hydroxyethylthiazole kinase: thiM (GXP70_29240).
2) New starting compound: 4-Amino-5-hydroxymethyl-2-methylpyrimidine <=> 4-Amino-2-methyl-5-(phosphooxymethyl)pyrimidine. ATP + 4-Amino-5-hydroxymethyl-2-methylpyrimidine <=> ADP + 4-Amino-2-methyl-5-(phosphooxymethyl)pyrimidine (R03471, EC 2.7.1.49). Catalysed by hydroxymethylpyrimidine/phosphomethylpyrimidine kinase: thiD (GXP70_29245).
3) 4-Amino-2-methyl-5-(phosphooxymethyl)pyrimidine <=> 4-Amino-5-hydroxymethyl-2-methylpyrimidine diphosphate. ATP + 4-Amino-2-methyl-5-(phosphooxymethyl)pyrimidine <=> ADP + 4-Amino-5-hydroxymethyl-2-methylpyrimidine diphosphate (R04509, EC 2.7.4.7). Catalysed by hydroxymethylpyrimidine/phosphomethylpyrimidine kinase: thiD.
4) 4-Amino-5-hydroxymethyl-2-methylpyrimidine diphosphate + 4-Methyl-5-(2-phosphooxyethyl)thiazole <=> Thiamin monophosphate. 4-Amino-5-hydroxymethyl-2-methylpyrimidine diphosphate + 4-Methyl-5-(2-phosphooxyethyl)thiazole <=> Diphosphate + Thiamin monophosphate (R03223, EC 2.5.1.3). Catalysed by thiamine-phosphate pyrophosphorylase: thiE (GXP70_28805), GXP70_29250.

[Reaction sequence 44]
1) 3-Phospho-D-glycerate <=> 3-Phosphonooxypyruvate. 3-Phospho-D-glycerate + NAD+ <=> 3-Phosphonooxypyruvate + NADH + H+ (R01513, EC 1.1.1.95). Catalysed by D-3-phosphoglycerate dehydrogenase / 2-oxoglutarate reductase: GXP70_11530.
2) 3-Phosphonooxypyruvate <=> O-Phospho-L-serine. O-Phospho-L-serine + 2-Oxoglutarate <=> 3-Phosphonooxypyruvate + L-Glutamate (R04173, EC 2.6.1.52). Catalysed by phosphoserine aminotransferase: serC (GXP70_09065), serC (GXP70_16520).
3) O-Phospho-L-serine <=> L-Serine. O-Phospho-L-serine + H2O <=> L-Serine + Orthophosphate (R00582, EC 3.1.3.3). Catalysed by phosphoserine phosphatase: GXP70_18000.

[Reaction sequence 45]
1) Dimethylallyl diphosphate + Isopentenyl diphosphate <=> Geranyl diphosphate. Dimethylallyl diphosphate + Isopentenyl diphosphate <=> Diphosphate + Geranyl diphosphate (R01658, EC 2.5.1.1). Catalysed by geranylgeranyl diphosphate synthase, type II: GXP70_11230.
2) Geranyl diphosphate + Isopentenyl diphosphate <=> trans,trans-Farnesyl diphosphate. Geranyl diphosphate + Isopentenyl diphosphate <=> Diphosphate + trans,trans-Farnesyl diphosphate (R02003, EC 2.5.1.10). Catalysed by geranylgeranyl diphosphate synthase, type II: GXP70_11230.
3) trans,trans-Farnesyl diphosphate + Isopentenyl diphosphate <=> Geranylgeranyl diphosphate. trans,trans-Farnesyl diphosphate + Isopentenyl diphosphate <=> Diphosphate + Geranylgeranyl diphosphate (R02061, EC 2.5.1.29). Catalysed by geranylgeranyl diphosphate synthase, type II: GXP70_11230.

[Reaction sequence 46]
1) L-Glutamate <=> L-Glutamyl 5-phosphate. ATP + L-Glutamate <=> ADP + L-Glutamyl 5-phosphate (R00239, EC 2.7.2.11). Catalysed by glutamate 5-kinase: GXP70_18705.
2) L-Glutamyl 5-phosphate <=> L-Glutamate 5-semialdehyde. L-Glutamate 5-semialdehyde + Orthophosphate + NADP+ <=> L-Glutamyl 5-phosphate + NADPH + H+ (R03313, EC 1.2.1.41). Catalysed by glutamate-5-semialdehyde dehydrogenase: GXP70_18710.
3) L-Glutamate 5-semialdehyde <=> (S)-1-Pyrroline-5-carboxylate. L-Glutamate 5-semialdehyde <=> (S)-1-Pyrroline-5-carboxylate + H2O (R03314). Non-enzymatic.
4) (S)-1-Pyrroline-5-carboxylate <=> L-Proline. Reaction R01251 (GXP70_18715), as in step 3 of reaction sequence 42.

[Reaction sequence 47]
1) Pyruvate + Thiamin diphosphate => 2-(alpha-Hydroxyethyl)thiamine diphosphate. Pyruvate + Thiamin diphosphate <=> 2-(alpha-Hydroxyethyl)thiamine diphosphate + CO2 (R00014, EC 1.2.4.1, 2.2.1.6). Catalysed by pyruvate dehydrogenase E1 component subunit alpha: pdhA (GXP70_17880); pyruvate dehydrogenase E1 component subunit beta: GXP70_17875; acetolactate synthase I/II/III large subunit: GXP70_00025, ilvB; acetolactate synthase I/III small subunit: ilvN.
2) 2-(alpha-Hydroxyethyl)thiamine diphosphate + Enzyme N6-(lipoyl)lysine <=> [Dihydrolipoyllysine-residue acetyltransferase] S-acetyldihydrolipoyllysine + Thiamin diphosphate (R03270, EC 1.2.4.1). Catalysed by pyruvate dehydrogenase E1 component subunit alpha: pdhA; pyruvate dehydrogenase E1 component subunit beta: GXP70_17875.
3) [Dihydrolipoyllysine-residue acetyltransferase] S-acetyldihydrolipoyllysine => Acetyl-CoA + Enzyme N6-(dihydrolipoyl)lysine. Acetyl-CoA + Enzyme N6-(dihydrolipoyl)lysine <=> CoA + [Dihydrolipoyllysine-residue acetyltransferase] S-acetyldihydrolipoyllysine (R02569, EC 2.3.1.12). Catalysed by pyruvate dehydrogenase E2 component (dihydrolipoyllysine-residue acetyltransferase): GXP70_17870.
* Alternative to steps 1-3: Pyruvate <=> Acetyl-CoA. Pyruvate + CoA + NAD+ <=> Acetyl-CoA + CO2 + NADH + H+ (R00209, EC 1.2.1.104). Catalysed by pyruvate dehydrogenase E1 component subunit alpha: pdhA; pyruvate dehydrogenase E1 component subunit beta: GXP70_17875; dihydrolipoyl dehydrogenase: lpdA; pyruvate dehydrogenase E2 component (dihydrolipoyllysine-residue acetyltransferase): GXP70_17870. Alternatively: 2 Reduced ferredoxin + Acetyl-CoA + CO2 + 2 H+ <=> 2 Oxidized ferredoxin + Pyruvate + CoA (R01196, EC 1.2.7.1, 1.2.7.11). Catalysed by pyruvate ferredoxin oxidoreductase alpha subunit: GXP70_17770; pyruvate ferredoxin oxidoreductase gamma subunit: GXP70_17775; 2-oxoglutarate/2-oxoacid ferredoxin oxidoreductase subunit alpha: GXP70_12985; 2-oxoglutarate/2-oxoacid ferredoxin oxidoreductase subunit beta: GXP70_12990.
4) Enzyme N6-(dihydrolipoyl)lysine <=> Enzyme N6-(lipoyl)lysine. Reaction R07618 (lpdA), as in step 6 of reaction sequence 2.

[Reaction sequence 48]
1) Phosphatidate <=> CDP-diacylglycerol. CTP + Phosphatidate <=> Diphosphate + CDP-diacylglycerol (R01799, EC 2.7.7.41). Catalysed by phosphatidate cytidylyltransferase: GXP70_12760.
2) CDP-diacylglycerol <=> Phosphatidylserine. CDP-diacylglycerol + L-Serine <=> CMP + Phosphatidylserine (R01800, EC 2.7.8.8). Catalysed by CDP-diacylglycerol---serine O-phosphatidyltransferase: pssA (GXP70_27820).
3) Phosphatidylserine <=> Phosphatidylethanolamine. Phosphatidylserine <=> Phosphatidylethanolamine + CO2 (R02055, EC 4.1.1.65). Catalysed by phosphatidylserine decarboxylase: psd (GXP70_23330).

[Reaction sequence 49]
1) Carbamoyl phosphate + L-Ornithine <=> L-Citrulline. Carbamoyl phosphate + L-Ornithine <=> Orthophosphate + L-Citrulline (R01398, EC 2.1.3.3). Catalysed by ornithine carbamoyltransferase: GXP70_25280, argF (GXP70_27975).
2) L-Citrulline + L-Aspartate <=> N-(L-Arginino)succinate. ATP + L-Citrulline + L-Aspartate <=> AMP + Diphosphate + N-(L-Arginino)succinate (R01954, EC 6.3.4.5). Catalysed by argininosuccinate synthase: GXP70_27970.
3) N-(L-Arginino)succinate <=> L-Arginine + Fumarate. N-(L-Arginino)succinate <=> Fumarate + L-Arginine (R01086, EC 4.3.2.1). Catalysed by argininosuccinate lyase: argH (GXP70_27965).

[Reaction sequence 50]
1) UDP-N,N'-diacetylbacillosamine <=> 2,4-Diacetamido-2,4,6-trideoxy-D-mannopyranose. UDP-N,N'-diacetylbacillosamine + H2O <=> UDP + 2,4-Diacetamido-2,4,6-trideoxy-D-mannopyranose (R10187, EC 3.2.1.184). Catalysed by GDP/UDP-N,N'-diacetylbacillosamine 2-epimerase (hydrolysing): neuC (GXP70_28095).
2) 2,4-Diacetamido-2,4,6-trideoxy-D-mannopyranose <=> N,N'-Diacetyllegionaminate. 2,4-Diacetamido-2,4,6-trideoxy-D-mannopyranose + Phosphoenolpyruvate + H2O <=> N,N'-Diacetyllegionaminate + Orthophosphate (R10304, EC 2.5.1.101). Catalysed by N,N'-diacetyllegionaminate synthase: neuB (GXP70_28100).
3) N,N'-Diacetyllegionaminate <=> CMP-N,N'-diacetyllegionaminate. CTP + N,N'-Diacetyllegionaminate <=> CMP-N,N'-diacetyllegionaminate + Diphosphate (R10182, EC 2.7.7.82). Catalysed by CMP-N,N'-diacetyllegionaminic acid synthase: GXP70_28080.

[Reaction sequence 51]
1) L-Serine <=> O-Acetyl-L-serine. L-Serine + Acetyl-CoA <=> O-Acetyl-L-serine + CoA (R00586, EC 2.3.1.30). Catalysed by serine O-acetyltransferase: GXP70_04000, GXP70_12045, cysE (GXP70_27790).
2) O-Acetyl-L-serine + Hydrogen sulfide <=> L-Cysteine. O-Acetyl-L-serine + Hydrogen sulfide <=> L-Cysteine + Acetate (R00897, EC 2.5.1.47). Catalysed by cysteine synthase: cysK (GXP70_01130), GXP70_05080, cysK (GXP70_23150), cysK (GXP70_23555).

[Reaction sequence 52 (genes listed for only part of it)]
1) Putrescine <=> N-Acetylputrescine. Reaction R01156. No gene is listed for this step.
2) N-Acetylputrescine <=> N4-Acetylaminobutanal. N-Acetylputrescine + H2O + Oxygen <=> N4-Acetylaminobutanal + Ammonia + Hydrogen peroxide (R04025, EC 1.4.3.4). Catalysed by monoamine oxidase: GXP70_13575, GXP70_27170.
3) N4-Acetylaminobutanal <=> 4-Acetamidobutanoate. N4-Acetylaminobutanal + NAD+ + H2O <=> 4-Acetamidobutanoate + NADH + H+ (R05050, EC 1.2.1.3). Catalysed by aldehyde dehydrogenase (NAD+): GXP70_14110, GXP70_22655.
4) 4-Acetamidobutanoate <=> 4-Aminobutanoate. Reaction R01987. No gene is listed for this step.

[Reaction sequence 53]
1) Acetyl-CoA <=> Acetyl phosphate. Acetyl-CoA + Orthophosphate <=> CoA + Acetyl phosphate (R00230, EC 2.3.1.8). Catalysed by putative phosphotransacetylase: GXP70_12995.
2) Acetyl phosphate <=> Acetate. ATP + Acetate <=> ADP + Acetyl phosphate (R00315, EC 2.7.2.1). Catalysed by acetate kinase: GXP70_11950.

[Reaction sequence 54]
1) UDP-glucose <=> UDP-glucuronate. UDP-glucose + H2O + 2 NAD+ <=> UDP-glucuronate + 2 NADH + 2 H+ (R00286, EC 1.1.1.22). Catalysed by UDPglucose 6-dehydrogenase: GXP70_05295, GXP70_08080, GXP70_19270.
2) UDP-glucuronate <=> UDP-D-galacturonate (R01385, EC 5.1.3.6). Catalysed by UDP-glucuronate 4-epimerase: GXP70_05300, GXP70_08085, GXP70_19295, GXP70_20765.

The pathway described above: Metabolic pathways - Paenibacillus lycopersici
KEGG pathway plyc01100
